One subsystem of DP (cumbof/muODE), a genome-scale metabolic model of an organism or community that the file does not name: 3 reactions and 1 gene.

- H2O + NAD + 4-Oxobutanoate → 2 H+ + NADH + Succinate in the cytosol. Succinate-semialdehyde:NAD+ oxidoreductase (EC 1.2.1.24), encoded by DS996359_1_158. KEGG R00713; MetaNetX MNXR104540.
- H2O + NADP + 4-Oxobutanoate → 2 H+ + NADPH + Succinate in the cytosol. Succinate-semialdehyde:NADP+ oxidoreductase (EC 1.2.1.16), encoded by DS996359_1_158. KEGG R00714; MetaNetX MNXR104541.
- H+ + NADPH + 4-Oxobutanoate → NADP + 4-Hydroxybutanoate in the cytosol. 4-hydroxybutanoate:NADP+ oxidoreductase (EC 1.2.1.16), encoded by DS996359_1_158.

Subsystem: 4-aminobutanoate degradation III